Exchange and demand reactions in an organism or community that the file does not name
Subsystem of ECOR38_model (tsuruubi/ECORMA), a genome-scale metabolic model of an organism or community that the file does not name. It holds 10 reactions.

Boundary reactions, cytosol, leaves the system: 5'-deoxyribose; 5-Methylthio-5-deoxy-D-ribulose 1-phosphate; 2-Octaprenyl-6-hydroxyphenol; P-Cresol; Heme O C49H56FeN4O5; Lipoate (protein bound); Molybdate; Siroheme.

Boundary reactions, extracellular space, both ways: D-Galacturonate; Oxalate.